Pathway: Bacterial secretion system - Clostridium botulinum A3 Loch Maree
KEGG pathway cbl03070
Organism: Clostridium botulinum A3 Loch Maree (Prokaryotes > Bacteria > Clostridia > Clostridium)
Derived from the reference map by orthology, which does not show that the pathway is active here.
Class: Environmental Information Processing > Membrane transport

Genes:
  secD (CLK_2456): protein-export membrane protein SecD [K03072]
  secF (CLK_2455): protein-export membrane protein SecF [K03074]
  secE (CLK_2938): preprotein translocase, SecE subunit [K03073]
  secG (CLK_3413): preprotein translocase, SecG subunit [K03075]
  secY (CLK_2904): preprotein translocase, SecY subunit [K03076]
  yajC (CLK_2460): preprotein translocase, YajC subunit [K03210]
  CLK_3129: putative sporulation protein/membrane protein insertase, OxaA family [K03217]
  secA (CLK_3351): preprotein translocase, SecA subunit [K03070; EC 7.4.2.8]
  ftsY (CLK_1828): signal recognition particle-docking protein FtsY [K03110]
  ffh (CLK_1826): signal recognition particle protein [K03106; EC 3.6.5.4]
